Cardiolipin Biosynthesis CL(12:0/i-14:0/i-14:0/18:2(9Z,11Z)) (SMP0193739)

Organism: Homo sapiens
Category: Metabolite Pathway / Metabolic

Reactions among these elements:
1. Dihydroxyacetone phosphate + NADH => Glycerol 3-phosphate + NAD; catalysed by Glycerol-3-phosphate dehydrogenase [NAD(+)], cytoplasmic (GPD1)
2. Lauroyl-CoA + Glycerol 3-phosphate => Coenzyme A + LysoPA(12:0/0:0); catalysed by Glycerol-3-phosphate acyltransferase (GPAM), glycerol-3-phosphate acyltransferase

Proteins:
Glycerol-3-phosphate dehydrogenase [NAD(+)], cytoplasmic (GPD1, P21695); 1-Acyl-sn-glycerol-3-phosphate acyltransferase epsilon (AGPAT5, Q9NUQ2); Phosphatidate cytidylyltransferase 2 (CDS2, O95674); CDP-diacylglycerol--glycerol-3-phosphate 3-phosphatidyltransferase, mitochondrial (PGS1, Q32NB8); Phosphatidylglycerophosphatase and protein-tyrosine phosphatase 1 (PTPMT1, Q8WUK0); Cardiolipin synthase (CRLS1, Q9UJA2); Glycerol-3-phosphate acyltransferase

Genes in the diagram:
GPAM

Metabolites:
CDP-DG(i-14:0/18:2(9Z,11Z)); Coenzyme A; Cytidine monophosphate; Cytidine triphosphate; Dihydroxyacetone phosphate; Glycerol 3-phosphate; Hydrogen Ion; Isotetradecanoyl-CoA; Lauroyl-CoA; LysoPA(12:0/0:0); NAD; NADH; PG(16:0/16:0); Phosphate; Pyrophosphate; Water

Description:
Cardiolipin (CL) is an important component of the inner mitochondrial membrane where it constitutes about 20% of the total lipid composition. It is essential for the optimal function of numerous enzymes that are involved in mitochondrial energy metabolism (Wikipedia). Cardiolipin biosynthesis occurs mainly in the mitochondria, but there also exists an alternative synthesis route for CDP-diacylglycerol that takes place in the endoplasmic reticulum. This second route may supplement this pathway. All membrane-localized enzymes are coloured dark green in the image. First, dihydroxyacetone phosphate (or glycerone phosphate) from glycolysis is used by the cytosolic enzyme glycerol-3-phosphate dehydrogenase [NAD(+)] to synthesize sn-glycerol 3-phosphate. Second, the mitochondrial outer membrane enzyme glycerol-3-phosphate acyltransferase esterifies an acyl-group to the sn-1 position of sn-glycerol 3-phosphate to form 1-acyl-sn-glycerol 3-phosphate (lysophosphatidic acid or LPA). Third, the enzyme 1-acyl-sn-glycerol-3-phosphate acyltransferase converts LPA into phosphatidic acid (PA or 1,2-diacyl-sn-glycerol 3-phosphate) by esterifying an acyl-group to the sn-2 position of the glycerol backbone. PA is then transferred to the inner mitochondrial membrane to continue cardiolipin synthesis. Fourth, magnesium-dependent phosphatidate cytidylyltransferase catalyzes the conversion of PA into CDP-diacylglycerol. Fifth, CDP-diacylglycerol--glycerol-3-phosphate 3-phosphatidyltransferase synthesizes phosphatidylglycerophosphate (PGP). Sixth, phosphatidylglycerophosphatase and protein-tyrosine phosphatase dephosphorylates PGP to form phosphatidylglycerol (PG). Last, cardiolipin synthase catalyzes the synthesis of cardiolipin by transferring a phosphatidyl group from a second CDP-diacylglycerol to PG. It requires a divalent metal cation cofactor.

References:
PMID 16678169, PMID 21173190, PMID 22409430, PMID 16460752, PMID 24549054, PMID 7772607, PMID 14702039, PMID 17974005